One subsystem of reduced_model_S34 (LewisLabUCSD/iCHO3K), a genome-scale metabolic model of an organism or community that the file does not name: 98 reactions and 39 genes.

1. acetyl-coa transport
   acetyl-coa [cytosol] ⇌ acetyl-coa [endoplasmic reticulum]
   Genes: Slc33a1

2. S-Adenosyl-L-homocysteine intracellular diffusion
   s-adenosyl-l-homocysteine [cytosol] ⇌ s-adenosyl-l-homocysteine [endoplasmic reticulum]

3. S-Adenosyl-L-methionine intracellular diffusion
   s-adenosyl-l-methionine [cytosol] ⇌ s-adenosyl-l-methionine [endoplasmic reticulum]

4. fatty acyl-CoA transport via diffusion
   arachidyl coenzyme a [cytosol] ⇌ arachidyl coenzyme a [endoplasmic reticulum]
   Genes: Slc27a1 or Slc27a4 or Cd36

5. fatty acyl-CoA transport via diffusion
   c20:4-coa [cytosol] ⇌ c20:4-coa [endoplasmic reticulum]
   Genes: Slc27a1 or Slc27a4 or Cd36

6. AMP/ATP transporter, endoplasmic reticulum
   atp c10h12n5o13p3 [cytosol] + amp c10h12n5o7p [endoplasmic reticulum] ⇌ amp c10h12n5o7p [cytosol] + atp c10h12n5o13p3 [endoplasmic reticulum]

7. carbamoyl phosphate transport, endoplasmic reticulum
   diphosphate [cytosol] + phosphate [cytosol] + carbamoyl phosphate [cytosol] ⇌ carbamoyl phosphate [endoplasmic reticulum] + phosphate [endoplasmic reticulum] + diphosphate [endoplasmic reticulum]

8. ceramide transport protein
   n-acylsphingosine [cytosol] ⇌ n-acylsphingosine [endoplasmic reticulum]
   Genes: Cert1

9. choline intracellular transport
   choline c5h14no [endoplasmic reticulum] ⇌ choline c5h14no [cytosol]

10. transport of cholesterol into the cytosol
   chsterol c [endoplasmic reticulum] ⇌ chsterol c [cytosol]
   Genes: Stard3

11. CO2 endoplasmic reticular transport via diffusion
   co2 [cytosol] ⇌ co2 [endoplasmic reticulum]

12. diacylglycerol ER export
   Diacylglycerol [endoplasmic reticulum] → Diacylglycerol [cytosol]

13. Dehydroepiandrosterone transport
   dehydroepiandrosterone [endoplasmic reticulum] ⇌ dehydroepiandrosterone [cytosol]

14. xenobiotic transport
   hydroxylated ebastine [endoplasmic reticulum] ⇌ hydroxylated ebastine [cytosol]
   Genes: Abcb1

15. xenobiotic transport
   ebastine c [endoplasmic reticulum] ⇌ ebastine c [cytosol]
   Genes: Abcb1

16. EDRxns035
   (5z,9e,14z)-(8xi,11r,12s)-11,12-epoxy-8-hydroxyicosa-5,9,14-trienoate [endoplasmic reticulum] ⇌ (5z,9e,14z)-(8xi,11r,12s)-11,12-epoxy-8-hydroxyicosa-5,9,14-trienoate [extracellular space]
   Genes: Slc27a1

17. glucuronidated compound transport
   17beta-estradiol 3-glucosiduronic acid [cytosol] ⇌ 17beta-estradiol 3-glucosiduronic acid [endoplasmic reticulum]

18. FOR transporter, endoplasmic reticulum
   formate [cytosol] ⇌ formate [endoplasmic reticulum]

19. glucose 6-phosphate, inorganic phosphate antiport, endoplasmic reticular transport
   phosphate [endoplasmic reticulum] + d-glucose 6-phosphate [cytosol] ⇌ phosphate [cytosol] + d-glucose 6-phosphate [endoplasmic reticulum]
   Genes: Slc37a1 or Slc37a4 or Slc37a2

20. glucose 6-phosphate endoplasmic reticular transport via diffusion
   d-glucose 6-phosphate [cytosol] ⇌ d-glucose 6-phosphate [endoplasmic reticulum]
   Genes: Slc37a3 or Slc37a4

21. GDP cytosol - ER transport
   gdp c10h12n5o11p2 [cytosol] ⇌ GDP [endoplasmic reticulum]

22. intracellular transport
   l-glutamate(1-) [cytosol] ⇌ l-glutamate(1-) [endoplasmic reticulum]

23. glutathione transport via diffusion
   reduced glutathione [cytosol] ⇌ reduced glutathione [endoplasmic reticulum]

24. Carnitine O-Acetyltransferase
   CoA + Vaccenyl carnitine ⇌ cis-vaccenoyl CoA + l-carnitine  (endoplasmic reticulum)
   Genes: Crat

25. HMR_2823
   l-carnitine [cytosol] + Vaccenyl carnitine [endoplasmic reticulum] ⇌ l-carnitine [endoplasmic reticulum] + Vaccenyl carnitine [cytosol]
   Genes: LOC100755796

26. HMR_2839
   l-carnitine [cytosol] + eicosenoylcarnitine(9) [endoplasmic reticulum] ⇌ l-carnitine [endoplasmic reticulum] + eicosenoylcarnitine(9) [cytosol]
   Genes: LOC100755796

27. Carnitine O-Acetyltransferase
   11-cis-eicosenoyl-coa + l-carnitine ⇌ CoA + eicosenoylcarnitine(9)  (endoplasmic reticulum)
   Genes: Crat

28. HMR 2857
   l-carnitine [cytosol] + octadecatrienoylcarnitine [endoplasmic reticulum] ⇌ l-carnitine [endoplasmic reticulum] + octadecatrienoylcarnitine [cytosol]
   Genes: LOC100755796

29. Carnitine O-Acetyltransferase
   CoA + octadecatrienoylcarnitine ⇌ l-carnitine + (9Z,12Z,15Z-Octadecatrienoyl) coenzyme A  (endoplasmic reticulum)
   Genes: Crat

30. HMR 2861
   l-carnitine [endoplasmic reticulum] + stearidonyl carnitine [cytosol] ⇌ l-carnitine [cytosol] + 6z,9z,12z,15z-octadecatetraenoylcarnitine [endoplasmic reticulum]
   Genes: LOC100755796

31. HMR 2865
   l-carnitine [endoplasmic reticulum] + O-timnodonyl-L-carnitine [cytosol] ⇌ l-carnitine [cytosol] + O-timnodonyl-L-carnitine [endoplasmic reticulum]
   Genes: LOC100755796

32. HMR_2878
   l-carnitine [endoplasmic reticulum] + 12z,15z,18z,21z-tetracosatetraenoylcarnitine [cytosol] ⇌ l-carnitine [cytosol] + 12z,15z,18z,21z-tetracosatetraenoylcarnitine [endoplasmic reticulum]
   Genes: LOC100755796

33. Carnitine O-Acetyltransferase
   all-cis-12,15,18,21-tetracosatetraenoyl-coa + l-carnitine ⇌ CoA + 12z,15z,18z,21z-tetracosatetraenoylcarnitine  (endoplasmic reticulum)
   Genes: Crat

34. HMR 2888
   l-carnitine [cytosol] + O-dihomo-gamma-linolenyl-L-carnitine [endoplasmic reticulum] ⇌ l-carnitine [endoplasmic reticulum] + O-dihomo-gamma-linolenyl-L-carnitine [cytosol]
   Genes: LOC100755796

35. Carnitine O-Acetyltransferase
   stearidonyl coenzyme a + l-carnitine ⇌ CoA + 6z,9z,12z,15z-octadecatetraenoylcarnitine  (endoplasmic reticulum)
   Genes: Crat

36. Carnitine O-Acetyltransferase
   timnodonyl coenzyme a + l-carnitine ⇌ CoA + O-timnodonyl-L-carnitine  (endoplasmic reticulum)
   Genes: Crat

37. Carnitine O-Acetyltransferase
   CoA + O-dihomo-gamma-linolenyl-L-carnitine ⇌ dihomo-gamma-linolenyl coenzyme a + l-carnitine  (endoplasmic reticulum)
   Genes: Crat

38. HMR_2900
   l-carnitine [cytosol] + 11z,14z-eicosadienoylcarnitine [endoplasmic reticulum] ⇌ l-carnitine [endoplasmic reticulum] + 11z,14z-eicosadienoylcarnitine [cytosol]
   Genes: LOC100755796

39. Carnitine O-Acetyltransferase
   (11z,14z)-icosadienoyl coenzyme a + l-carnitine ⇌ CoA + 11z,14z-eicosadienoylcarnitine  (endoplasmic reticulum)
   Genes: Crat

40. HMR_2904
   l-carnitine [endoplasmic reticulum] + 10z,13z,16z-docosatrienoylcarnitine [cytosol] ⇌ l-carnitine [cytosol] + 10z,13z,16z-docosatrienoylcarnitine [endoplasmic reticulum]
   Genes: LOC100755796

41. Carnitine O-Acetyltransferase
   10z,13z,16z-docosatrienoyl coenzyme a + l-carnitine ⇌ CoA + 10z,13z,16z-docosatrienoylcarnitine  (endoplasmic reticulum)
   Genes: Crat

42. HMR_2913
   l-carnitine [endoplasmic reticulum] + nervonyl carnitine; cis-15-tetracosenoyl carnitin 24:1 cis, [cytosol] ⇌ l-carnitine [cytosol] + 15z-tetracosenoylcarnitine [endoplasmic reticulum]
   Genes: LOC100755796

43. HMR_2916
   l-carnitine [cytosol] + hexacosanoylcarnitine [endoplasmic reticulum] ⇌ l-carnitine [endoplasmic reticulum] + hexacosanoyl carnitine [cytosol]
   Genes: LOC100755796

44. Carnitine O-Acetyltransferase
   nervonyl coenzyme a + l-carnitine ⇌ CoA + 15z-tetracosenoylcarnitine  (endoplasmic reticulum)
   Genes: Crat

45. Carnitine O-Acetyltransferase
   CoA + hexacosanoylcarnitine ⇌ hexacosanoyl coa n c260coa c47h82n7o17p3s + l-carnitine  (endoplasmic reticulum)
   Genes: Crat

46. HMR_2928
   l-carnitine [endoplasmic reticulum] + tetracosapentaenoyl carnitine 6 [cytosol] ⇌ l-carnitine [cytosol] + 6z,9z,12z,15z,18z-tetracosapentaenoylcarnitine [endoplasmic reticulum]
   Genes: LOC100755796

47. Carnitine O-Palmitoyltransferase
   l-carnitine + tetracosahexaenoyl coenzyme a ⇌ CoA + 6z,9z,12z,15z,18z,21z-tetracosahexaenoylcarnitine  (cytosol)
   Genes: Cpt1a or Cpt1c or Cpt1b

48. HMR_2931
   l-carnitine [endoplasmic reticulum] + 6z,9z,12z,15z,18z,21z-tetracosahexaenoylcarnitine [cytosol] ⇌ l-carnitine [cytosol] + 6z,9z,12z,15z,18z,21z-tetracosahexaenoylcarnitine [endoplasmic reticulum]
   Genes: LOC100755796

49. Carnitine O-Acetyltransferase
   tetracosahexaenoyl coenzyme a + l-carnitine ⇌ CoA + 6z,9z,12z,15z,18z,21z-tetracosahexaenoylcarnitine  (endoplasmic reticulum)
   Genes: Crat

50. carnitine/acyl carnitine translocase, ER
   l-carnitine [cytosol] + o acetylcarnitine c9h17no4 [endoplasmic reticulum] ⇌ o acetylcarnitine c9h17no4 [cytosol] + l-carnitine [endoplasmic reticulum]
   Genes: Slc25a20

51. Carnitine O-Acetyltransferase
   tetracosapentaenoyl coenzyme a, n-6 + l-carnitine ⇌ CoA + 6z,9z,12z,15z,18z-tetracosapentaenoylcarnitine  (endoplasmic reticulum)
   Genes: Crat

52. carnitine/acyl carnitine translocase, ER
   l-carnitine [cytosol] + linoleyl carnitine [endoplasmic reticulum] ⇌ l-carnitine [endoplasmic reticulum] + linoleyl carnitine [cytosol]

53. carnitine/acyl carnitine translocase, ER
   l-carnitine [cytosol] + Malonylcarnitine [endoplasmic reticulum] ⇌ l-carnitine [endoplasmic reticulum] + Malonylcarnitine [cytosol]

54. Utilized transport
   hexadecanoate (n-c16:0) [cytosol] + l-carnitine [endoplasmic reticulum] ⇌ l-carnitine [cytosol] + hexadecanoate (n-c16:0) [endoplasmic reticulum]

55. Utilized transport
   hexadecenoate (n-c16:1) [cytosol] + l-carnitine [endoplasmic reticulum] ⇌ l-carnitine [cytosol] + hexadecenoate (n-c16:1) [endoplasmic reticulum]

56. Transport of Protein-linked serine residue (glycosaminoglycan attachment site), Endoplasmic Reticulum
   protein-linked serine residue (glycosaminoglycan attachment site) [lysosome] ⇌ protein-linked serine residue (glycosaminoglycan attachment site) [endoplasmic reticulum]

57. leukotriene intracellular transport
   leukotriene a4 cytosol [cytosol] ⇌ leukotriene a4 cytosol [endoplasmic reticulum]

58. leukotriene intracellular transport
   5,12-dihydroxy-6,8,10,14-eicosatetraenoic acid [cytosol] ⇌ leukotriene b4(1-) [endoplasmic reticulum]

59. leukotriene intracellular transport
   leukotriene d4 er [cytosol] ⇌ leukotriene d4 er [endoplasmic reticulum]

60. Ammonia Er Transport, Diffusion
   ammonium [endoplasmic reticulum] ⇌ ammonium [cytosol]

61. O2 transport, endoplasmic reticulum
   o2 [cytosol] ⇌ o2 [endoplasmic reticulum]

62. Transport of Lysophosphatidylethanolamine
   2 phosphatidylethanolamine [cytosol] ⇌ 2 phosphatidylethanolamine [endoplasmic reticulum]
   Genes: Fabp1

63. phosphate transport, endoplasmic reticulum
   phosphate [endoplasmic reticulum] ⇌ phosphate [cytosol]
   Genes: Slc37a4

64. retinoic acid transport in ER (13-cis)
   13-cis-retinoate [cytosol] → 13-cis-retinoate [endoplasmic reticulum]

65. Fatty Acid Intracellular Transport
   rtotal c [cytosol] ⇌ r total [endoplasmic reticulum]

66. sph1p intracellular transport
   sphinganine 1 phosphate c18h39no5p [cytosol] ⇌ sphinganine 1 phosphate c18h39no5p [endoplasmic reticulum]

67. sphingosine intracellular transport
   sphingosine cytosol [cytosol] ⇌ sphingosine cytosol [endoplasmic reticulum]

68. sphingosine-1-phosphate transport
   sphingosine 1-phosphate [cytosol] ⇌ sphingosine 1-phosphate [endoplasmic reticulum]
   Genes: Spns1 or Spns2 or Spns3

69. SameRxns110
   phosphatidylinositol 4,5-bisphosphate [endoplasmic reticulum] ⇌ phosphatidylinositol 4,5-bisphosphate [cytosol]

70. SameRxns129
   acetate [endoplasmic reticulum] ⇌ acetate [extracellular space]

71. SameRxns166
   all-trans-retinol [extracellular space] → all-trans-retinol [endoplasmic reticulum]

72. fatty acyl-CoA transport via diffusion
   tetracosatetraenoyl coenzyme a [endoplasmic reticulum] ⇌ tetracosatetraenoyl coenzyme a [cytosol]
   Genes: Slc27a1 or Slc27a6 or Slc27a2

73. Thromboxane B2 transport
   thromboxane-b2 [cytosol] ⇌ thromboxane b2 [endoplasmic reticulum]
   Genes: Slc22a1 or Slc22a2 or Slc22a3

74. Transport reaction
   myo-inositol [cytosol] → myo-inositol [endoplasmic reticulum]

75. Free diffusion
   alpha-d-ribose 5-phosphate [cytosol] ⇌ alpha-d-ribose 5-phosphate [endoplasmic reticulum]

76. Resistance-Nodulation-Cell Division (RND) TCDB:2.A.65.1.1
   bilirubin cytosol [cytosol] + sodium [cytosol] ⇌ bilirubin cytosol [endoplasmic reticulum] + sodium [endoplasmic reticulum]
   Genes: Cp

77. Postulated transport reaction
   n-[(r)-pantothenoyl]-l-cysteinate [cytosol] ⇌ n-[(r)-pantothenoyl]-l-cysteinate [mitochondrion]

78. Active transport
   h2o [endoplasmic reticulum] + atp c10h12n5o13p3 [endoplasmic reticulum] + 7alpha-hydroxycholest-4-en-3-one [endoplasmic reticulum] → H+ [endoplasmic reticulum] + adp c10h12n5o10p2 [endoplasmic reticulum] + phosphate [endoplasmic reticulum] + 7alpha-hydroxycholest-4-en-3-one [cytosol]

79. Utilized transport
   phosphate [cytosol] + sodium [cytosol] ⇌ phosphate [endoplasmic reticulum] + sodium [endoplasmic reticulum]

80. Transport of 16Alpha-Hydroxydehydroepiandrosterone, Endoplasmatic Reticulum
   atp c10h12n5o13p3 [cytosol] + h2o [cytosol] + 16alpha-hydroxydehydroepiandrosterone [endoplasmic reticulum] → H+ [cytosol] + phosphate [cytosol] + adp c10h12n5o10p2 [cytosol] + 16alpha-hydroxydehydroepiandrosterone [cytosol]
   Genes: Slc22a11

81. Phytoceramide Transport, Endoplasmatic Reticulum
   phytoceramide [cytosol] → phytoceramide [endoplasmic reticulum]
   Genes: Mtmr3

82. Dihydroceramide Transport, Endoplasmatic Reticulum
   dihydroceramide [cytosol] → dihydroceramide [endoplasmic reticulum]

83. Alkaline Ceramidase 1 (Acer1) Or Alkaline Ceramidase 3 (Acer3)
   h2o + dihydroceramide → r total + sphinganine c18h40no2  (endoplasmic reticulum)
   Genes: Acer1 or Acer3

84. sphinganine intracellular transport
   sphinganine c18h40no2 [endoplasmic reticulum] ⇌ sphinganine c18h40no2 [cytosol]

85. Transport of 3-oxo-dihomo-gama-linolenoyl-coa, Endoplasmatic Reticulum
   3-oxo-dihomo-gama-linolenoyl-coa [cytosol] ⇌ 3-oxo-dihomo-gama-linolenoyl-coa [endoplasmic reticulum]

86. Transport of hexadecanediocacid, endoplasmic reticulum
   hexadecanediocacid [cytosol] ⇌ hexadecanediocacid [endoplasmic reticulum]

87. HMR 9627
   galactosyl glucosyl ceramide [endoplasmic reticulum] ⇌ galactosyl glucosyl ceramide [cytosol]

88. Phytosphingosine Transport, from Er to Cytosol (Flippase?)
   phytosphingosine [endoplasmic reticulum] → phytosphingosine [cytosol]

89. BiGGRxn56
   atp c10h12n5o13p3 [cytosol] + h2o [cytosol] + calcium(2+) [endoplasmic reticulum] ⇌ H+ [cytosol] + phosphate [cytosol] + adp c10h12n5o10p2 [cytosol] + calcium [cytosol]
   Genes: Atp2a2 or Atp2a1 or Atp2c1 or Atp2c2

90. Calcium ATPase, endoplasmic reticulum
   atp c10h12n5o13p3 [cytosol] + h2o [cytosol] + 2 calcium [cytosol] → phosphate [cytosol] + adp c10h12n5o10p2 [cytosol] + H+ [endoplasmic reticulum] + 2 calcium(2+) [endoplasmic reticulum]
   Genes: Atp2a3

91. GDPFuc ER transport via GMP antiport
   gdp-l-fucose [cytosol] + gmp(3-) [endoplasmic reticulum] ⇌ gdp-l-fucose [endoplasmic reticulum] + gmp c10h12n5o8p [cytosol]

92. GMP transport (ER)
   gmp c10h12n5o8p [cytosol] ⇌ gmp(3-) [endoplasmic reticulum]

93. HMR 6385
   udpgalactose [cytosol] + ump c9h11n2o9p [endoplasmic reticulum] → ump c9h11n2o9p [cytosol] + udpgalactose [endoplasmic reticulum]
   Genes: Slc35a2

94. UDPGlcA endoplasmic reticulum transport via UMP antiport
   ump c9h11n2o9p [cytosol] + udp-d-glucuronate [endoplasmic reticulum] ⇌ udp-d-glucuronate [cytosol] + ump c9h11n2o9p [endoplasmic reticulum]
   Genes: Slc35d1

95. UDP-Glc endoplasmic reticulum transport via CMP antiport
   udpglucose [cytosol] + ump c9h11n2o9p [endoplasmic reticulum] ⇌ ump c9h11n2o9p [cytosol] + udpglucose [endoplasmic reticulum]

96. UDP-Xyl endoplasmic reticular transport via CMP antiport
   ump c9h11n2o9p [endoplasmic reticulum] + udp-d-xylose [cytosol] ⇌ ump c9h11n2o9p [cytosol] + udp-d-xylose [endoplasmic reticulum]

97. UDP-GalNAc endoplasmic reticulum transport via CMP antiport
   ump c9h11n2o9p [endoplasmic reticulum] + udp-n-acetyl-d-galactosamine [cytosol] ⇌ ump c9h11n2o9p [cytosol] + udp-n-acetyl-d-galactosamine(2-) [endoplasmic reticulum]
   Genes: Slc35d1

98. Drug/Metabolite Transporter (DMT) TCDB:2.A.7.12.7
   udp-n-acetyl-d-glucosamine [cytosol] + ump c9h11n2o9p [endoplasmic reticulum] → udp-n-acetyl-d-glucosamine [endoplasmic reticulum] + ump c9h11n2o9p [cytosol]
   Genes: Slc35a3

Subsystem: TRANSPORT, ENDOPLASMIC RETICULAR